Cardiolipin Biosynthesis CL(12:0/i-13:0/i-14:0/i-24:0) (SMP0193409)

Organism: Homo sapiens
Category: Metabolite Pathway / Metabolic

Summary:
Cardiolipin (CL) is an important component of the inner mitochondrial membrane where it constitutes about 20% of the total lipid composition. It is essential for the optimal function of numerous enzymes that are involved in mitochondrial energy metabolism (Wikipedia). Cardiolipin biosynthesis occurs mainly in the mitochondria, but there also exists an alternative synthesis route for CDP-diacylglycerol that takes place in the endoplasmic reticulum. This second route may supplement this pathway. All membrane-localized enzymes are coloured dark green in the image. First, dihydroxyacetone phosphate (or glycerone phosphate) from glycolysis is used by the cytosolic enzyme glycerol-3-phosphate dehydrogenase [NAD(+)] to synthesize sn-glycerol 3-phosphate. Second, the mitochondrial outer membrane enzyme glycerol-3-phosphate acyltransferase esterifies an acyl-group to the sn-1 position of sn-glycerol 3-phosphate to form 1-acyl-sn-glycerol 3-phosphate (lysophosphatidic acid or LPA). Third, the enzyme 1-acyl-sn-glycerol-3-phosphate acyltransferase converts LPA into phosphatidic acid (PA or 1,2-diacyl-sn-glycerol 3-phosphate) by esterifying an acyl-group to the sn-2 position of the glycerol backbone. PA is then transferred to the inner mitochondrial membrane to continue cardiolipin synthesis. Fourth, magnesium-dependent phosphatidate cytidylyltransferase catalyzes the conversion of PA into CDP-diacylglycerol. Fifth, CDP-diacylglycerol--glycerol-3-phosphate 3-phosphatidyltransferase synthesizes phosphatidylglycerophosphate (PGP). Sixth, phosphatidylglycerophosphatase and protein-tyrosine phosphatase dephosphorylates PGP to form phosphatidylglycerol (PG). Last, cardiolipin synthase catalyzes the synthesis of cardiolipin by transferring a phosphatidyl group from a second CDP-diacylglycerol to PG. It requires a divalent metal cation cofactor.

Reactions among these elements:
1. Dihydroxyacetone phosphate + NADH => Glycerol 3-phosphate + NAD; enzyme: Glycerol-3-phosphate dehydrogenase [NAD(+)], cytoplasmic (GPD1)
2. Lauroyl-CoA + Glycerol 3-phosphate => Coenzyme A + LysoPA(12:0/0:0); enzyme: Glycerol-3-phosphate acyltransferase (GPAM), glycerol-3-phosphate acyltransferase

Proteins:
Glycerol-3-phosphate dehydrogenase [NAD(+)], cytoplasmic (GPD1, P21695); 1-Acyl-sn-glycerol-3-phosphate acyltransferase epsilon (AGPAT5, Q9NUQ2); Phosphatidate cytidylyltransferase 2 (CDS2, O95674); CDP-diacylglycerol--glycerol-3-phosphate 3-phosphatidyltransferase, mitochondrial (PGS1, Q32NB8); Phosphatidylglycerophosphatase and protein-tyrosine phosphatase 1 (PTPMT1, Q8WUK0); Cardiolipin synthase (CRLS1, Q9UJA2); Glycerol-3-phosphate acyltransferase

Genes in the diagram:
GPAM

Metabolites:
CDP-DG(i-14:0/i-24:0); Coenzyme A; Cytidine monophosphate; Cytidine triphosphate; Dihydroxyacetone phosphate; Glycerol 3-phosphate; Hydrogen Ion; Isotridecanoyl-CoA; Lauroyl-CoA; LysoPA(12:0/0:0); NAD; NADH; PG(16:0/16:0); Phosphate; Pyrophosphate; Water

References:
PMID 16678169, PMID 21173190, PMID 22409430, PMID 16460752, PMID 24549054, PMID 7772607, PMID 14702039, PMID 17974005